Ethylbenzene degradation (SMP0514970)

Organism: Prevotella salivae DSM 15606
Category: Metabolite Pathway / Metabolic
Propagated by homology from SMP0246345

Summary
Ethylbenzene degradation involves a sequence of enzymatic activities that allow bacteria to use ethylbenzene as both a carbon and energy source. Due to its hydrophobic nature, ethylbenzene can enter bacterial cells via passive diffusion across the cell membrane. Once inside, the enzyme ethylbenzene dehydrogenase activates ethylbenzene, converting it to (S)-1-phenylethanol, which is then transformed to acetophenone by (S)-1-phenylethanol dehydrogenase. Acetophenone is further converted to Benzoylacetyl-CoA, which enters the benzoate degradation route, where energy is generated and different compounds, including folate, are synthesised.